Lactobacillus plantarum WJL (Tjmoutinho/Lactobacillus): Pyrimidine metabolism
Organism: Lactiplantibacillus plantarum WJL
43 reactions and 40 genes.
The model file names no subsystems; reactions are grouped by the subsystem or pathway that their identifiers have in BiGG, VMH, KEGG or MetaCyc, so a group may be only a fragment of its pathway.

reaction | equation | compartment | EC | gene rule | PMID
rxn00364_c: ATP:CMP phosphotransferase | ATP + CMP + H+ <=> ADP + CDP | cytosol | 2.7.4.14, 2.7.4.25 | 1350466_._4_._peg_._685 | -
rxn06076_c: 2'-Deoxycytidine diphosphate:oxidized-thioredoxin 2'-oxidoreductase | CDP + trdrd => H2O + dCDP + trdox | cytosol | 1.17.4.1 | 1350466_._4_._peg_._1350 and 1350466_._4_._peg_._2845 and 1350466_._4_._peg_._2846 | -
rxn01673_c: ATP:dCDP phosphotransferase | ATP + dCDP <=> ADP + dCTP | cytosol | 2.7.4.6 | 1350466_._4_._peg_._2446 | -
rxn01219_c: ATP:dCMP phosphotransferase | ATP + H+ + dCMP <=> ADP + dCDP | cytosol | 2.7.4.14, 2.7.4.25 | 1350466_._4_._peg_._685 | -
rxn05289_c: NADPH:oxidized-thioredoxin oxidoreductase | NADPH + H+ + trdox <=> NADP + trdrd | cytosol | 1.6.4.5, 1.8.1.9 | 1350466_._4_._peg_._1278 or 1350466_._4_._peg_._2912 | -
rxn05235_c: 2'-Deoxyuridine 5'-triphosphate:oxydized-thioredoxin 2'-oxidoreductase | CTP + trdrd => H2O + dCTP + trdox | cytosol | 1.17.4.2 | 1350466_._4_._peg_._1578 | -
rxn05236_c: 2'-Deoxyuridine 5'-triphosphate:oxydized-thioredoxin 2'-oxidoreductase | UTP + trdrd => H2O + dUTP + trdox | cytosol | 1.17.4.2 | 1350466_._4_._peg_._1578 | -
rxn01678_c: ATP:dUDP phosphotransferase | ATP + dUDP <=> ADP + dUTP | cytosol | 2.7.4.6 | 1350466_._4_._peg_._2446 | -
rxn01519_c: dUTP nucleotidohydrolase | H2O + dUTP => PPi + 2 H+ + dUMP | cytosol | 3.6.1.19, 3.6.1.23 | 1350466_._4_._peg_._2762 or 1350466_._4_._peg_._1964 | -
rxn01518_c: ATP:deoxyuridine 5'-phosphotransferase | ATP + Deoxyuridine <=> ADP + H+ + dUMP | cytosol | 2.7.1.21 | 1350466_._4_._peg_._1114 | -
rxn01517_c: ATP:dUMP phosphotransferase | ATP + H+ + dUMP <=> ADP + dUDP | cytosol | 2.7.4.4, 2.7.4.9 | 1350466_._4_._peg_._444 | -
rxn01520_c: 5,10-Methylenetetrahydrofolate:dUMP C-methyltransferase | 5-10-Methylenetetrahydrofolate + dUMP => dTMP + Dihydrofolate | cytosol | 2.1.1.45 | 1350466_._4_._peg_._674 | -
rxn01143_c: ATP:thymidine 5'-phosphotransferase | ATP + Thymidine <=> ADP + H+ + dTMP | cytosol | 2.7.1.21 | 1350466_._4_._peg_._1114 | -
rxn01513_c: ATP:dTMP phosphotransferase | ATP + H+ + dTMP <=> ADP + dTDP | cytosol | 2.7.4.12, 2.7.4.13, 2.7.4.9 | 1350466_._4_._peg_._2854 | -
rxn01512_c: ATP:dTDP phosphotransferase | ATP + dTDP <=> ADP + TTP | cytosol | 2.7.4.6 | 1350466_._4_._peg_._2446 | -
rxn06075_c: 2'-Deoxyuridine 5'-diphosphate:oxidized-thioredoxin 2'-oxidoreductase | UDP + trdrd => H2O + dUDP + trdox | cytosol | 1.17.4.1 | 1350466_._4_._peg_._1350 and 1350466_._4_._peg_._2845 and 1350466_._4_._peg_._2846 | -
rxn00409_c: ATP:CDP phosphotransferase | ATP + CDP <=> ADP + CTP | cytosol | 2.7.4.6 | 1350466_._4_._peg_._2446 | -
rxn00410_c: UTP:ammonia ligase(ADP-forming) | ATP + NH3 + UTP <=> ADP + Phosphate + CTP + 2 H+ | cytosol | 6.3.4.2 | 1350466_._4_._peg_._2661 or 1350466_._4_._peg_._2925 | -
rxn01217_c: dCMP aminohydrolase | H2O + H+ + dCMP => NH3 + dUMP | cytosol | 3.5.4.12 | 1350466_._4_._peg_._892 | -
rxn01362_c: Orotidine-5'-phosphate:diphosphate phospho-alpha-D-ribosyl-transferase | PRPP + Orotate => PPi + H+ + Orotidylic acid | cytosol | 2.4.2.10 | 1350466_._4_._peg_._1369 or 1350466_._4_._peg_._1390 | -
rxn00710_c: orotidine-5'-phosphate carboxy-lyase (UMP-forming) | H+ + Orotidylic acid => CO2 + UMP | cytosol | 4.1.1.23 | 1350466_._4_._peg_._1370 | -
rxn00713_c: GTP:uridine 5'-phosphotransferase | GTP + Uridine <=> GDP + H+ + UMP | cytosol | 2.7.1.48 | 1350466_._4_._peg_._397 | -
rxn00119_c: ATP:UMP phosphotransferase | ATP + H+ + UMP <=> ADP + UDP | cytosol | 2.7.4.14, 2.7.4.22, 2.7.4.4 | 1350466_._4_._peg_._3172 or 1350466_._4_._peg_._444 | -
rxn00709_c: ATP:uridine 5'-phosphotransferase | ATP + Uridine <=> ADP + H+ + UMP | cytosol | 2.7.1.48 | 1350466_._4_._peg_._397 | -
rxn00715_c: ITP:uridine 5'-phosphotransferase | ITP + Uridine <=> H+ + IDP + UMP | cytosol | 2.7.1.48 | 1350466_._4_._peg_._397 | -
rxn00707_c: ITP:cytidine 5'-phosphotransferase | ITP + Cytidine <=> CMP + H+ + IDP | cytosol | 2.7.1.48 | 1350466_._4_._peg_._685 | -
rxn01465_c: (S)-Dihydroorotate amidohydrolase | H2O + S-Dihydroorotate <=> H+ + N-Carbamoyl-L-aspartate | cytosol | 3.5.2.3 | 1350466_._4_._peg_._1374 | -
rxn00369_c: GTP:cytidine 5'-phosphotransferase | GTP + Cytidine <=> GDP + CMP + H+ | cytosol | 2.7.1.-, 2.7.1.48 | 1350466_._4_._peg_._397 | -
rxn02762_c: 2',3'-Cyclic CMP 3'-nucleotidohydrolase | H2O + 2',3'-Cyclic CMP => H+ + 3'-CMP | cytosol | 3.1.4.16 | 1350466_._4_._peg_._1958 | -
rxn00719_c: 5,6-Dihydrouracil:NAD+ oxidoreductase | NAD + Hydrouracil <=> NADH + H+ + Uracil | cytosol | 1.3.1.1 | 1350466_._4_._peg_._800 | -
rxn00776_c: uracil hydro-lyase (adding D-ribose 5-phosphate;pseudouridine-5'-phosphate-forming) | Uracil + ribose-5-phosphate => H2O + Pseudouridine 5'-phosphate | cytosol | 3.2.-.-, 4.2.1.70 | 1350466_._4_._peg_._220 and 1350466_._4_._peg_._597 and 1350466_._4_._peg_._691 | -
rxn00711_c: UMP:diphosphate phospho-alpha-D-ribosyltransferase | Uracil + PRPP => PPi + H+ + UMP | cytosol | 2.4.2.9 | (1350466_._4_._peg_._1376 or 1350466_._4_._peg_._598) and 1350466_._4_._peg_._1109 | -
rxn01366_c: Uridine:phosphate alpha-D-ribosyltransferase | Phosphate + Uridine <=> Uracil + Ribose 1-phosphate | cytosol | 2.4.2.2, 2.4.2.3 | 1350466_._4_._peg_._2343 | -
rxn02522_c: 2',3'-Cyclic UMP 3'-nucleotidohydrolase | H2O + 2',3'-Cyclic UMP => H+ + 3'-UMP | cytosol | 3.1.4.16 | 1350466_._4_._peg_._1958 | -
rxn00414_c: hydrogen-carbonate:L-glutamine amido-ligase (ADP-forming, carbamate-phosphorylating) | H2O + 2 ATP + L-Glutamine + H2CO3 => 2 ADP + Phosphate + L-Glutamate + 2 H+ + Carbamoylphosphate | cytosol | 6.3.5.5 | (1350466_._4_._peg_._1372 or 1350466_._4_._peg_._2688 or 1350466_._4_._peg_._600) and (1350466_._4_._peg_._1373 or 1350466_._4_._peg_._2689 or 1350466_._4_._peg_._599) | -
rxn01018_c: Carbamoyl-phosphate:L-aspartate carbamoyltransferase | L-Aspartate + Carbamoylphosphate => Phosphate + H+ + N-Carbamoyl-L-aspartate | cytosol | 2.1.3.2 | 1350466_._4_._peg_._1375 | -
rxn00365_c: ATP:cytidine 5'-phosphotransferase | ATP + Cytidine <=> ADP + CMP + H+ | cytosol | 2.7.1.-, 2.7.1.213, 2.7.1.48 | 1350466_._4_._peg_._397 | -
rxn01800_c: Deoxycytidine aminohydrolase | H2O + H+ + Deoxycytidine => NH3 + Deoxyuridine | cytosol | 3.5.4.14, 3.5.4.5 | 1350466_._4_._peg_._432 | -
rxn01368_c: Cytidine aminohydrolase | H2O + H+ + Cytidine => NH3 + Uridine | cytosol | 3.5.4.5 | 1350466_._4_._peg_._432 | -
rxn01027_c: 5,6-Dihydrothymine:NAD+ oxidoreductase | NAD + Dihydrothymine <=> NADH + H+ + Thymine | cytosol | 1.3.1.1 | 1350466_._4_._peg_._800 | -
rxn00117_c: ATP:UDP phosphotransferase | ATP + UDP <=> ADP + UTP | cytosol | 2.7.4.6 | 1350466_._4_._peg_._2446 | -
rxn00412_c: UTP:L-glutamine amido-ligase (ADP-forming) | H2O + ATP + L-Glutamine + UTP => ADP + Phosphate + L-Glutamate + CTP + 2 H+ | cytosol | 6.3.4.2 | 1350466_._4_._peg_._2661 or 1350466_._4_._peg_._2925 | -
rxn00368_c: UTP:cytidine 5'-phosphotransferase | UTP + Cytidine <=> UDP + CMP + H+ | cytosol | 2.7.1.48 | 1350466_._4_._peg_._397 | -